One subsystem of AGORA 1.03 Coprococcus catus GD/7, a genome-scale metabolic model of Coprococcus catus GD/7: 9 reactions and 10 genes.

1. acyl-carrier protein synthase, EC 2.7.8.7
   apoprotein + CoA => acyl carrier protein + H+ + adenosine 3,5-bismonophosphate(4-)  (cytosol)
   Genes: g.3102.peg.1751 or g.3102.peg.1376

2. Pantothenate Kinase, EC 2.7.1.33
   ATP + (R)-Pantothenate => D-4-Phosphopantothenate + ADP + H+  (cytosol)
   Genes: 717962.3.peg.1884

3. Phosphopantothenate-Cysteine Ligase, EC 6.3.2, 6.3.2.5
   D-4-Phosphopantothenate + ATP + L-cysteine => N-((R)-4-Phosphopantothenoyl)-L-cysteine + AMP + H+ + Diphosphate  (cytosol)

4. Phosphopantothenoylcysteine Decarboxylase, EC 4.1.1.36
   N-((R)-4-Phosphopantothenoyl)-L-cysteine + H+ => CO2 + Pantetheine 4-phosphate  (cytosol)

5. Phosphopantetheine Adenylyltransferase (Ec 2.7.7.3)
   ATP + H+ + Pantetheine 4-phosphate => Dephospho-CoA + Diphosphate  (cytosol)
   Genes: 717962.3.peg.1124 or 717962.3.peg.1549

6. Dephospho Coenzyme A Kinase, EC 2.7.1.24
   ATP + Dephospho-CoA => ADP + CoA + H+  (cytosol)
   Genes: 717962.3.peg.1717

7. 2 dehydropantoate formaldehyde lyase 3 methyl 2 oxobutanoate forming
   2-Dehydropantoate <=> 3-methyl-2-oxobutanoate + formaldehyde  (cytosol)
   Genes: g.3102.peg.368

8. 3-methyl-2-oxobutanoate hydroxymethyltransferase, EC 2.1.2.11
   3-methyl-2-oxobutanoate + H2O + 5,10-Methylenetetrahydrofolate => 2-Dehydropantoate + 5,6,7,8-Tetrahydrofolate  (cytosol)
   Genes: g.3102.peg.368

9. 2 dehydropantoate 2 reductase
   2-Dehydropantoate + H+ + NADPH <=> NADP+ + (R)-Pantoate  (cytosol)
   Genes: 717962.3.peg.2591 or 717962.3.peg.2950 or 717962.3.peg.3061

Genes: g.3102.peg.368, g.3102.peg.1751, g.3102.peg.1376, 717962.3.peg.1717, 717962.3.peg.2591, 717962.3.peg.2950, 717962.3.peg.3061, 717962.3.peg.1884, 717962.3.peg.1124, 717962.3.peg.1549

Subsystem: CoA synthesis